One subsystem of AGORA2 Staphylococcus aureus M0467, a genome-scale metabolic model of Staphylococcus aureus M0467, version 2.01: 4 reactions and 4 genes.

1. Adenine Phosphoribosyltransferase, EC 2.4.2.7, 2.4.2.8
   Adenine + 5-Phospho-alpha-D-ribose 1-diphosphate -> AMP + Diphosphate  (cytosol)
   Genes: U15_RS07610
   Rhea 16612; KEGG R00190; MetaNetX MNXR95482

2. Guanine Phosphoribosyltransferase, EC 2.4.2.22, 2.4.2.7, 2.4.2.8
   Guanine + 5-Phospho-alpha-D-ribose 1-diphosphate -> GMP + Diphosphate  (cytosol)
   Genes: U15_RS15455
   Rhea 25427; KEGG R01229; MetaNetX MNXR100409

3. Hypoxanthine Phosphoribosyltransferase (Hypoxanthine), EC 2.4.2.8
   Hypoxanthine + 5-Phospho-alpha-D-ribose 1-diphosphate -> IMP + Diphosphate  (cytosol)
   Genes: U15_RS15455
   Rhea 17976; KEGG R01132; MetaNetX MNXR100752

4. uracil phosphoribosyltransferase, EC 2.4.2.9
   5-Phospho-alpha-D-ribose 1-diphosphate + uracil -> Diphosphate + UMP  (cytosol)
   Genes: U15_RS05465 and (U15_RS05465 or U15_RS10200)
   KEGG R00966; MetaNetX MNXR105142

Genes: U15_RS07610, U15_RS15455, U15_RS05465, U15_RS10200

Subsystem: Nucleotide salvage pathway